Reactions with no subsystem in Saccharomyces cerevisiae S288C (part 94 of 121)
Subsystem of modelSCE_Hemoglobin (edkerk/pcSecYeastSpecies), a genome-scale metabolic model of Saccharomyces cerevisiae S288C. It holds 21256 reactions and 874 genes.

18659. r_YKL067W_peptide_translation
   618 H2O + 309 ATP + 309 GTP + 9 Ala-tRNA(Ala) + 8 Arg-tRNA(Arg) + 4 Asn-tRNA(Asn) + 9 Asp-tRNA(Asp) + Cys-tRNA(Cys) + 6 Gln-tRNA(Gln) + 11 Glu-tRNA(Glu) + 14 Gly-tRNA(Gly) + 3 His-tRNA(His) + 9 Ile-tRNA(Ile) + 12 Leu-tRNA(Leu) + 14 Lys-tRNA(Lys) + 4 Met-tRNA(Met) + 7 Phe-tRNA(Phe) + 6 Pro-tRNA(Pro) + 11 Ser-tRNA(Ser) + 6 Thr-tRNA(Thr) + 4 Trp-tRNA(Trp) + 3 Tyr-tRNA(Tyr) + 13 Val-tRNA(Val) -> 618 H+ + 618 phosphate + 309 ADP + 309 GDP + 9 tRNA(Ala) + 8 tRNA(Arg) + 4 tRNA(Asn) + 9 tRNA(Asp) + tRNA(Cys) + 6 tRNA(Gln) + 11 tRNA(Glu) + 14 tRNA(Gly) + 3 tRNA(His) + 9 tRNA(Ile) + 12 tRNA(Leu) + 14 tRNA(Lys) + 4 tRNA(Met) + 7 tRNA(Phe) + 6 tRNA(Pro) + 11 tRNA(Ser) + 6 tRNA(Thr) + 4 tRNA(Trp) + 3 tRNA(Tyr) + 13 tRNA(Val) + YKL067W_peptide  (cytoplasm)

18660. r_YKL069W_peptide_translation
   726 H2O + 363 ATP + 363 GTP + 11 Ala-tRNA(Ala) + 11 Asn-tRNA(Asn) + 11 Asp-tRNA(Asp) + 6 Cys-tRNA(Cys) + 7 Gln-tRNA(Gln) + 12 Glu-tRNA(Glu) + 15 Gly-tRNA(Gly) + 6 His-tRNA(His) + 13 Ile-tRNA(Ile) + 16 Leu-tRNA(Leu) + 13 Lys-tRNA(Lys) + 3 Met-tRNA(Met) + 7 Phe-tRNA(Phe) + 4 Pro-tRNA(Pro) + 15 Ser-tRNA(Ser) + 8 Thr-tRNA(Thr) + 3 Trp-tRNA(Trp) + 6 Tyr-tRNA(Tyr) + 14 Val-tRNA(Val) -> 726 H+ + 726 phosphate + 363 ADP + 363 GDP + 11 tRNA(Ala) + 11 tRNA(Asn) + 11 tRNA(Asp) + 6 tRNA(Cys) + 7 tRNA(Gln) + 12 tRNA(Glu) + 15 tRNA(Gly) + 6 tRNA(His) + 13 tRNA(Ile) + 16 tRNA(Leu) + 13 tRNA(Lys) + 3 tRNA(Met) + 7 tRNA(Phe) + 4 tRNA(Pro) + 15 tRNA(Ser) + 8 tRNA(Thr) + 3 tRNA(Trp) + 6 tRNA(Tyr) + 14 tRNA(Val) + YKL069W_peptide  (cytoplasm)

18661. r_YKL080W_peptide_translation
   1574 H2O + 787 ATP + 787 GTP + 31 Ala-tRNA(Ala) + 12 Arg-tRNA(Arg) + 24 Asn-tRNA(Asn) + 21 Asp-tRNA(Asp) + Cys-tRNA(Cys) + 13 Gln-tRNA(Gln) + 28 Glu-tRNA(Glu) + 13 Gly-tRNA(Gly) + 7 His-tRNA(His) + 28 Ile-tRNA(Ile) + 40 Leu-tRNA(Leu) + 34 Lys-tRNA(Lys) + 5 Met-tRNA(Met) + 21 Phe-tRNA(Phe) + 16 Pro-tRNA(Pro) + 32 Ser-tRNA(Ser) + 22 Thr-tRNA(Thr) + 3 Trp-tRNA(Trp) + 14 Tyr-tRNA(Tyr) + 28 Val-tRNA(Val) -> 1574 H+ + 1574 phosphate + 787 ADP + 787 GDP + 31 tRNA(Ala) + 12 tRNA(Arg) + 24 tRNA(Asn) + 21 tRNA(Asp) + tRNA(Cys) + 13 tRNA(Gln) + 28 tRNA(Glu) + 13 tRNA(Gly) + 7 tRNA(His) + 28 tRNA(Ile) + 40 tRNA(Leu) + 34 tRNA(Lys) + 5 tRNA(Met) + 21 tRNA(Phe) + 16 tRNA(Pro) + 32 tRNA(Ser) + 22 tRNA(Thr) + 3 tRNA(Trp) + 14 tRNA(Tyr) + 28 tRNA(Val) + YKL080W_peptide  (cytoplasm)

18662. r_YKL085W_peptide_translation
   1342 H2O + 671 ATP + 671 GTP + 30 Ala-tRNA(Ala) + 12 Arg-tRNA(Arg) + 18 Asn-tRNA(Asn) + 17 Asp-tRNA(Asp) + Cys-tRNA(Cys) + 6 Gln-tRNA(Gln) + 20 Glu-tRNA(Glu) + 28 Gly-tRNA(Gly) + 8 His-tRNA(His) + 23 Ile-tRNA(Ile) + 30 Leu-tRNA(Leu) + 27 Lys-tRNA(Lys) + 7 Met-tRNA(Met) + 13 Phe-tRNA(Phe) + 19 Pro-tRNA(Pro) + 25 Ser-tRNA(Ser) + 19 Thr-tRNA(Thr) + 3 Tyr-tRNA(Tyr) + 29 Val-tRNA(Val) -> 1342 H+ + 1342 phosphate + 671 ADP + 671 GDP + 30 tRNA(Ala) + 12 tRNA(Arg) + 18 tRNA(Asn) + 17 tRNA(Asp) + tRNA(Cys) + 6 tRNA(Gln) + 20 tRNA(Glu) + 28 tRNA(Gly) + 8 tRNA(His) + 23 tRNA(Ile) + 30 tRNA(Leu) + 27 tRNA(Lys) + 7 tRNA(Met) + 13 tRNA(Phe) + 19 tRNA(Pro) + 25 tRNA(Ser) + 19 tRNA(Thr) + 3 tRNA(Tyr) + 29 tRNA(Val) + YKL085W_peptide  (cytoplasm)

18663. r_YKL087C_peptide_translation
   902 H2O + 451 ATP + 451 GTP + 9 Ala-tRNA(Ala) + 13 Arg-tRNA(Arg) + 15 Asn-tRNA(Asn) + 19 Asp-tRNA(Asp) + 4 Cys-tRNA(Cys) + 11 Gln-tRNA(Gln) + 13 Glu-tRNA(Glu) + 12 Gly-tRNA(Gly) + 6 His-tRNA(His) + 9 Ile-tRNA(Ile) + 15 Leu-tRNA(Leu) + 18 Lys-tRNA(Lys) + 6 Met-tRNA(Met) + 9 Phe-tRNA(Phe) + 13 Pro-tRNA(Pro) + 17 Ser-tRNA(Ser) + 11 Thr-tRNA(Thr) + 8 Trp-tRNA(Trp) + 7 Tyr-tRNA(Tyr) + 10 Val-tRNA(Val) -> 902 H+ + 902 phosphate + 451 ADP + 451 GDP + 9 tRNA(Ala) + 13 tRNA(Arg) + 15 tRNA(Asn) + 19 tRNA(Asp) + 4 tRNA(Cys) + 11 tRNA(Gln) + 13 tRNA(Glu) + 12 tRNA(Gly) + 6 tRNA(His) + 9 tRNA(Ile) + 15 tRNA(Leu) + 18 tRNA(Lys) + 6 tRNA(Met) + 9 tRNA(Phe) + 13 tRNA(Pro) + 17 tRNA(Ser) + 11 tRNA(Thr) + 8 tRNA(Trp) + 7 tRNA(Tyr) + 10 tRNA(Val) + YKL087C_peptide  (cytoplasm)

18664. r_YKL088W_peptide_translation
   2290 H2O + 1145 ATP + 1145 GTP + 29 Ala-tRNA(Ala) + 24 Arg-tRNA(Arg) + 43 Asn-tRNA(Asn) + 41 Asp-tRNA(Asp) + 2 Cys-tRNA(Cys) + 41 Gln-tRNA(Gln) + 62 Glu-tRNA(Glu) + 20 Gly-tRNA(Gly) + 13 His-tRNA(His) + 39 Ile-tRNA(Ile) + 35 Leu-tRNA(Leu) + 46 Lys-tRNA(Lys) + 13 Met-tRNA(Met) + 18 Phe-tRNA(Phe) + 26 Pro-tRNA(Pro) + 44 Ser-tRNA(Ser) + 33 Thr-tRNA(Thr) + 5 Trp-tRNA(Trp) + 8 Tyr-tRNA(Tyr) + 30 Val-tRNA(Val) -> 2290 H+ + 2290 phosphate + 1145 ADP + 1145 GDP + 29 tRNA(Ala) + 24 tRNA(Arg) + 43 tRNA(Asn) + 41 tRNA(Asp) + 2 tRNA(Cys) + 41 tRNA(Gln) + 62 tRNA(Glu) + 20 tRNA(Gly) + 13 tRNA(His) + 39 tRNA(Ile) + 35 tRNA(Leu) + 46 tRNA(Lys) + 13 tRNA(Met) + 18 tRNA(Phe) + 26 tRNA(Pro) + 44 tRNA(Ser) + 33 tRNA(Thr) + 5 tRNA(Trp) + 8 tRNA(Tyr) + 30 tRNA(Val) + YKL088W_peptide  (cytoplasm)

18665. r_YKL094W_peptide_translation
   1258 H2O + 629 ATP + 629 GTP + 14 Ala-tRNA(Ala) + 11 Arg-tRNA(Arg) + 16 Asn-tRNA(Asn) + 19 Asp-tRNA(Asp) + 4 Cys-tRNA(Cys) + 13 Gln-tRNA(Gln) + 15 Glu-tRNA(Glu) + 28 Gly-tRNA(Gly) + 12 His-tRNA(His) + 19 Ile-tRNA(Ile) + 24 Leu-tRNA(Leu) + 26 Lys-tRNA(Lys) + 11 Met-tRNA(Met) + 19 Phe-tRNA(Phe) + 18 Pro-tRNA(Pro) + 16 Ser-tRNA(Ser) + 17 Thr-tRNA(Thr) + 3 Trp-tRNA(Trp) + 15 Tyr-tRNA(Tyr) + 14 Val-tRNA(Val) -> 1258 H+ + 1258 phosphate + 629 ADP + 629 GDP + 14 tRNA(Ala) + 11 tRNA(Arg) + 16 tRNA(Asn) + 19 tRNA(Asp) + 4 tRNA(Cys) + 13 tRNA(Gln) + 15 tRNA(Glu) + 28 tRNA(Gly) + 12 tRNA(His) + 19 tRNA(Ile) + 24 tRNA(Leu) + 26 tRNA(Lys) + 11 tRNA(Met) + 19 tRNA(Phe) + 18 tRNA(Pro) + 16 tRNA(Ser) + 17 tRNA(Thr) + 3 tRNA(Trp) + 15 tRNA(Tyr) + 14 tRNA(Val) + YKL094W_peptide  (cytoplasm)

18666. r_YKL103C_peptide_translation
   2062 H2O + 1031 ATP + 1031 GTP + 31 Ala-tRNA(Ala) + 18 Arg-tRNA(Arg) + 28 Asn-tRNA(Asn) + 31 Asp-tRNA(Asp) + 5 Cys-tRNA(Cys) + 14 Gln-tRNA(Gln) + 39 Glu-tRNA(Glu) + 44 Gly-tRNA(Gly) + 14 His-tRNA(His) + 31 Ile-tRNA(Ile) + 50 Leu-tRNA(Leu) + 38 Lys-tRNA(Lys) + 7 Met-tRNA(Met) + 26 Phe-tRNA(Phe) + 24 Pro-tRNA(Pro) + 33 Ser-tRNA(Ser) + 28 Thr-tRNA(Thr) + 6 Trp-tRNA(Trp) + 15 Tyr-tRNA(Tyr) + 33 Val-tRNA(Val) -> 2062 H+ + 2062 phosphate + 1031 ADP + 1031 GDP + 31 tRNA(Ala) + 18 tRNA(Arg) + 28 tRNA(Asn) + 31 tRNA(Asp) + 5 tRNA(Cys) + 14 tRNA(Gln) + 39 tRNA(Glu) + 44 tRNA(Gly) + 14 tRNA(His) + 31 tRNA(Ile) + 50 tRNA(Leu) + 38 tRNA(Lys) + 7 tRNA(Met) + 26 tRNA(Phe) + 24 tRNA(Pro) + 33 tRNA(Ser) + 28 tRNA(Thr) + 6 tRNA(Trp) + 15 tRNA(Tyr) + 33 tRNA(Val) + YKL103C_peptide  (cytoplasm)

18667. r_YKL104C_peptide_translation
   2874 H2O + 1437 ATP + 1437 GTP + 45 Ala-tRNA(Ala) + 36 Arg-tRNA(Arg) + 30 Asn-tRNA(Asn) + 40 Asp-tRNA(Asp) + 16 Cys-tRNA(Cys) + 27 Gln-tRNA(Gln) + 53 Glu-tRNA(Glu) + 48 Gly-tRNA(Gly) + 21 His-tRNA(His) + 53 Ile-tRNA(Ile) + 76 Leu-tRNA(Leu) + 45 Lys-tRNA(Lys) + 12 Met-tRNA(Met) + 27 Phe-tRNA(Phe) + 27 Pro-tRNA(Pro) + 51 Ser-tRNA(Ser) + 34 Thr-tRNA(Thr) + 4 Trp-tRNA(Trp) + 21 Tyr-tRNA(Tyr) + 52 Val-tRNA(Val) -> 2874 H+ + 2874 phosphate + 1437 ADP + 1437 GDP + 45 tRNA(Ala) + 36 tRNA(Arg) + 30 tRNA(Asn) + 40 tRNA(Asp) + 16 tRNA(Cys) + 27 tRNA(Gln) + 53 tRNA(Glu) + 48 tRNA(Gly) + 21 tRNA(His) + 53 tRNA(Ile) + 76 tRNA(Leu) + 45 tRNA(Lys) + 12 tRNA(Met) + 27 tRNA(Phe) + 27 tRNA(Pro) + 51 tRNA(Ser) + 34 tRNA(Thr) + 4 tRNA(Trp) + 21 tRNA(Tyr) + 52 tRNA(Val) + YKL104C_peptide  (cytoplasm)

18668. r_YKL106W_peptide_translation
   1810 H2O + 905 ATP + 905 GTP + 20 Ala-tRNA(Ala) + 18 Arg-tRNA(Arg) + 34 Asn-tRNA(Asn) + 23 Asp-tRNA(Asp) + 8 Cys-tRNA(Cys) + 24 Gln-tRNA(Gln) + 18 Glu-tRNA(Glu) + 27 Gly-tRNA(Gly) + 9 His-tRNA(His) + 24 Ile-tRNA(Ile) + 47 Leu-tRNA(Leu) + 34 Lys-tRNA(Lys) + 11 Met-tRNA(Met) + 24 Phe-tRNA(Phe) + 22 Pro-tRNA(Pro) + 32 Ser-tRNA(Ser) + 17 Thr-tRNA(Thr) + 9 Trp-tRNA(Trp) + 22 Tyr-tRNA(Tyr) + 29 Val-tRNA(Val) -> 1810 H+ + 1810 phosphate + 905 ADP + 905 GDP + 20 tRNA(Ala) + 18 tRNA(Arg) + 34 tRNA(Asn) + 23 tRNA(Asp) + 8 tRNA(Cys) + 24 tRNA(Gln) + 18 tRNA(Glu) + 27 tRNA(Gly) + 9 tRNA(His) + 24 tRNA(Ile) + 47 tRNA(Leu) + 34 tRNA(Lys) + 11 tRNA(Met) + 24 tRNA(Phe) + 22 tRNA(Pro) + 32 tRNA(Ser) + 17 tRNA(Thr) + 9 tRNA(Trp) + 22 tRNA(Tyr) + 29 tRNA(Val) + YKL106W_peptide  (cytoplasm)

18669. r_YKL120W_peptide_translation
   1302 H2O + 651 ATP + 651 GTP + 26 Ala-tRNA(Ala) + 10 Arg-tRNA(Arg) + 15 Asn-tRNA(Asn) + 9 Asp-tRNA(Asp) + 3 Cys-tRNA(Cys) + 17 Gln-tRNA(Gln) + 12 Glu-tRNA(Glu) + 32 Gly-tRNA(Gly) + 5 His-tRNA(His) + 30 Ile-tRNA(Ile) + 28 Leu-tRNA(Leu) + 24 Lys-tRNA(Lys) + 10 Met-tRNA(Met) + 14 Phe-tRNA(Phe) + 11 Pro-tRNA(Pro) + 22 Ser-tRNA(Ser) + 18 Thr-tRNA(Thr) + 2 Trp-tRNA(Trp) + 11 Tyr-tRNA(Tyr) + 26 Val-tRNA(Val) -> 1302 H+ + 1302 phosphate + 651 ADP + 651 GDP + 26 tRNA(Ala) + 10 tRNA(Arg) + 15 tRNA(Asn) + 9 tRNA(Asp) + 3 tRNA(Cys) + 17 tRNA(Gln) + 12 tRNA(Glu) + 32 tRNA(Gly) + 5 tRNA(His) + 30 tRNA(Ile) + 28 tRNA(Leu) + 24 tRNA(Lys) + 10 tRNA(Met) + 14 tRNA(Phe) + 11 tRNA(Pro) + 22 tRNA(Ser) + 18 tRNA(Thr) + 2 tRNA(Trp) + 11 tRNA(Tyr) + 26 tRNA(Val) + YKL120W_peptide  (cytoplasm)

18670. r_YKL127W_peptide_translation
   2286 H2O + 1143 ATP + 1143 GTP + 41 Ala-tRNA(Ala) + 23 Arg-tRNA(Arg) + 27 Asn-tRNA(Asn) + 34 Asp-tRNA(Asp) + 7 Cys-tRNA(Cys) + 13 Gln-tRNA(Gln) + 34 Glu-tRNA(Glu) + 54 Gly-tRNA(Gly) + 10 His-tRNA(His) + 42 Ile-tRNA(Ile) + 46 Leu-tRNA(Leu) + 44 Lys-tRNA(Lys) + 6 Met-tRNA(Met) + 32 Phe-tRNA(Phe) + 30 Pro-tRNA(Pro) + 34 Ser-tRNA(Ser) + 31 Thr-tRNA(Thr) + 7 Trp-tRNA(Trp) + 24 Tyr-tRNA(Tyr) + 32 Val-tRNA(Val) -> 2286 H+ + 2286 phosphate + 1143 ADP + 1143 GDP + 41 tRNA(Ala) + 23 tRNA(Arg) + 27 tRNA(Asn) + 34 tRNA(Asp) + 7 tRNA(Cys) + 13 tRNA(Gln) + 34 tRNA(Glu) + 54 tRNA(Gly) + 10 tRNA(His) + 42 tRNA(Ile) + 46 tRNA(Leu) + 44 tRNA(Lys) + 6 tRNA(Met) + 32 tRNA(Phe) + 30 tRNA(Pro) + 34 tRNA(Ser) + 31 tRNA(Thr) + 7 tRNA(Trp) + 24 tRNA(Tyr) + 32 tRNA(Val) + YKL127W_peptide  (cytoplasm)

18671. r_YKL132C_peptide_translation
   1726 H2O + 863 ATP + 863 GTP + 21 Ala-tRNA(Ala) + 22 Arg-tRNA(Arg) + 24 Asn-tRNA(Asn) + 22 Asp-tRNA(Asp) + 14 Cys-tRNA(Cys) + 18 Gln-tRNA(Gln) + 24 Glu-tRNA(Glu) + 22 Gly-tRNA(Gly) + 9 His-tRNA(His) + 36 Ile-tRNA(Ile) + 54 Leu-tRNA(Leu) + 23 Lys-tRNA(Lys) + 4 Met-tRNA(Met) + 12 Phe-tRNA(Phe) + 17 Pro-tRNA(Pro) + 35 Ser-tRNA(Ser) + 29 Thr-tRNA(Thr) + 5 Trp-tRNA(Trp) + 12 Tyr-tRNA(Tyr) + 28 Val-tRNA(Val) -> 1726 H+ + 1726 phosphate + 863 ADP + 863 GDP + 21 tRNA(Ala) + 22 tRNA(Arg) + 24 tRNA(Asn) + 22 tRNA(Asp) + 14 tRNA(Cys) + 18 tRNA(Gln) + 24 tRNA(Glu) + 22 tRNA(Gly) + 9 tRNA(His) + 36 tRNA(Ile) + 54 tRNA(Leu) + 23 tRNA(Lys) + 4 tRNA(Met) + 12 tRNA(Phe) + 17 tRNA(Pro) + 35 tRNA(Ser) + 29 tRNA(Thr) + 5 tRNA(Trp) + 12 tRNA(Tyr) + 28 tRNA(Val) + YKL132C_peptide  (cytoplasm)

18672. r_YKL140W_peptide_translation
   2198 H2O + 1099 ATP + 1099 GTP + 28 Ala-tRNA(Ala) + 24 Arg-tRNA(Arg) + 37 Asn-tRNA(Asn) + 37 Asp-tRNA(Asp) + 6 Cys-tRNA(Cys) + 16 Gln-tRNA(Gln) + 26 Glu-tRNA(Glu) + 15 Gly-tRNA(Gly) + 19 His-tRNA(His) + 48 Ile-tRNA(Ile) + 55 Leu-tRNA(Leu) + 33 Lys-tRNA(Lys) + 12 Met-tRNA(Met) + 34 Phe-tRNA(Phe) + 25 Pro-tRNA(Pro) + 49 Ser-tRNA(Ser) + 29 Thr-tRNA(Thr) + 9 Trp-tRNA(Trp) + 15 Tyr-tRNA(Tyr) + 32 Val-tRNA(Val) -> 2198 H+ + 2198 phosphate + 1099 ADP + 1099 GDP + 28 tRNA(Ala) + 24 tRNA(Arg) + 37 tRNA(Asn) + 37 tRNA(Asp) + 6 tRNA(Cys) + 16 tRNA(Gln) + 26 tRNA(Glu) + 15 tRNA(Gly) + 19 tRNA(His) + 48 tRNA(Ile) + 55 tRNA(Leu) + 33 tRNA(Lys) + 12 tRNA(Met) + 34 tRNA(Phe) + 25 tRNA(Pro) + 49 tRNA(Ser) + 29 tRNA(Thr) + 9 tRNA(Trp) + 15 tRNA(Tyr) + 32 tRNA(Val) + YKL140W_peptide  (cytoplasm)

18673. r_YKL141W_peptide_translation
   798 H2O + 399 ATP + 399 GTP + 18 Ala-tRNA(Ala) + 9 Arg-tRNA(Arg) + 7 Asn-tRNA(Asn) + Asp-tRNA(Asp) + 5 Gln-tRNA(Gln) + 6 Glu-tRNA(Glu) + 14 Gly-tRNA(Gly) + 5 His-tRNA(His) + 12 Ile-tRNA(Ile) + 33 Leu-tRNA(Leu) + 13 Lys-tRNA(Lys) + 6 Met-tRNA(Met) + 10 Phe-tRNA(Phe) + 5 Pro-tRNA(Pro) + 19 Ser-tRNA(Ser) + 16 Thr-tRNA(Thr) + 4 Trp-tRNA(Trp) + 9 Tyr-tRNA(Tyr) + 7 Val-tRNA(Val) -> 798 H+ + 798 phosphate + 399 ADP + 399 GDP + 18 tRNA(Ala) + 9 tRNA(Arg) + 7 tRNA(Asn) + tRNA(Asp) + 5 tRNA(Gln) + 6 tRNA(Glu) + 14 tRNA(Gly) + 5 tRNA(His) + 12 tRNA(Ile) + 33 tRNA(Leu) + 13 tRNA(Lys) + 6 tRNA(Met) + 10 tRNA(Phe) + 5 tRNA(Pro) + 19 tRNA(Ser) + 16 tRNA(Thr) + 4 tRNA(Trp) + 9 tRNA(Tyr) + 7 tRNA(Val) + YKL141W_peptide  (cytoplasm)

18674. r_YKL146W_peptide_translation
   2774 H2O + 1387 ATP + 1387 GTP + 54 Ala-tRNA(Ala) + 25 Arg-tRNA(Arg) + 41 Asn-tRNA(Asn) + 19 Asp-tRNA(Asp) + 9 Cys-tRNA(Cys) + 18 Gln-tRNA(Gln) + 30 Glu-tRNA(Glu) + 50 Gly-tRNA(Gly) + 18 His-tRNA(His) + 46 Ile-tRNA(Ile) + 76 Leu-tRNA(Leu) + 31 Lys-tRNA(Lys) + 12 Met-tRNA(Met) + 37 Phe-tRNA(Phe) + 36 Pro-tRNA(Pro) + 78 Ser-tRNA(Ser) + 39 Thr-tRNA(Thr) + 8 Trp-tRNA(Trp) + 23 Tyr-tRNA(Tyr) + 43 Val-tRNA(Val) -> 2774 H+ + 2774 phosphate + 1387 ADP + 1387 GDP + 54 tRNA(Ala) + 25 tRNA(Arg) + 41 tRNA(Asn) + 19 tRNA(Asp) + 9 tRNA(Cys) + 18 tRNA(Gln) + 30 tRNA(Glu) + 50 tRNA(Gly) + 18 tRNA(His) + 46 tRNA(Ile) + 76 tRNA(Leu) + 31 tRNA(Lys) + 12 tRNA(Met) + 37 tRNA(Phe) + 36 tRNA(Pro) + 78 tRNA(Ser) + 39 tRNA(Thr) + 8 tRNA(Trp) + 23 tRNA(Tyr) + 43 tRNA(Val) + YKL146W_peptide  (cytoplasm)

18675. r_YKL148C_peptide_translation
   2566 H2O + 1283 ATP + 1283 GTP + 61 Ala-tRNA(Ala) + 39 Arg-tRNA(Arg) + 23 Asn-tRNA(Asn) + 36 Asp-tRNA(Asp) + 11 Cys-tRNA(Cys) + 19 Gln-tRNA(Gln) + 38 Glu-tRNA(Glu) + 58 Gly-tRNA(Gly) + 26 His-tRNA(His) + 31 Ile-tRNA(Ile) + 51 Leu-tRNA(Leu) + 34 Lys-tRNA(Lys) + 16 Met-tRNA(Met) + 19 Phe-tRNA(Phe) + 23 Pro-tRNA(Pro) + 40 Ser-tRNA(Ser) + 48 Thr-tRNA(Thr) + 7 Trp-tRNA(Trp) + 21 Tyr-tRNA(Tyr) + 40 Val-tRNA(Val) -> 2566 H+ + 2566 phosphate + 1283 ADP + 1283 GDP + 61 tRNA(Ala) + 39 tRNA(Arg) + 23 tRNA(Asn) + 36 tRNA(Asp) + 11 tRNA(Cys) + 19 tRNA(Gln) + 38 tRNA(Glu) + 58 tRNA(Gly) + 26 tRNA(His) + 31 tRNA(Ile) + 51 tRNA(Leu) + 34 tRNA(Lys) + 16 tRNA(Met) + 19 tRNA(Phe) + 23 tRNA(Pro) + 40 tRNA(Ser) + 48 tRNA(Thr) + 7 tRNA(Trp) + 21 tRNA(Tyr) + 40 tRNA(Val) + YKL148C_peptide  (cytoplasm)

18676. r_YKL150W_peptide_translation
   1214 H2O + 607 ATP + 607 GTP + 15 Ala-tRNA(Ala) + 7 Arg-tRNA(Arg) + 16 Asn-tRNA(Asn) + 20 Asp-tRNA(Asp) + Cys-tRNA(Cys) + 12 Gln-tRNA(Gln) + 15 Glu-tRNA(Glu) + 20 Gly-tRNA(Gly) + 10 His-tRNA(His) + 15 Ile-tRNA(Ile) + 26 Leu-tRNA(Leu) + 31 Lys-tRNA(Lys) + 6 Met-tRNA(Met) + 23 Phe-tRNA(Phe) + 19 Pro-tRNA(Pro) + 22 Ser-tRNA(Ser) + 15 Thr-tRNA(Thr) + 3 Trp-tRNA(Trp) + 9 Tyr-tRNA(Tyr) + 18 Val-tRNA(Val) -> 1214 H+ + 1214 phosphate + 607 ADP + 607 GDP + 15 tRNA(Ala) + 7 tRNA(Arg) + 16 tRNA(Asn) + 20 tRNA(Asp) + tRNA(Cys) + 12 tRNA(Gln) + 15 tRNA(Glu) + 20 tRNA(Gly) + 10 tRNA(His) + 15 tRNA(Ile) + 26 tRNA(Leu) + 31 tRNA(Lys) + 6 tRNA(Met) + 23 tRNA(Phe) + 19 tRNA(Pro) + 22 tRNA(Ser) + 15 tRNA(Thr) + 3 tRNA(Trp) + 9 tRNA(Tyr) + 18 tRNA(Val) + YKL150W_peptide  (cytoplasm)

18677. r_YKL152C_peptide_translation
   994 H2O + 497 ATP + 497 GTP + 24 Ala-tRNA(Ala) + 12 Arg-tRNA(Arg) + 11 Asn-tRNA(Asn) + 16 Asp-tRNA(Asp) + 8 Gln-tRNA(Gln) + 17 Glu-tRNA(Glu) + 15 Gly-tRNA(Gly) + 4 His-tRNA(His) + 11 Ile-tRNA(Ile) + 28 Leu-tRNA(Leu) + 24 Lys-tRNA(Lys) + 3 Met-tRNA(Met) + 6 Phe-tRNA(Phe) + 16 Pro-tRNA(Pro) + 15 Ser-tRNA(Ser) + 8 Thr-tRNA(Thr) + 5 Trp-tRNA(Trp) + 9 Tyr-tRNA(Tyr) + 16 Val-tRNA(Val) -> 994 H+ + 994 phosphate + 497 ADP + 497 GDP + 24 tRNA(Ala) + 12 tRNA(Arg) + 11 tRNA(Asn) + 16 tRNA(Asp) + 8 tRNA(Gln) + 17 tRNA(Glu) + 15 tRNA(Gly) + 4 tRNA(His) + 11 tRNA(Ile) + 28 tRNA(Leu) + 24 tRNA(Lys) + 3 tRNA(Met) + 6 tRNA(Phe) + 16 tRNA(Pro) + 15 tRNA(Ser) + 8 tRNA(Thr) + 5 tRNA(Trp) + 9 tRNA(Tyr) + 16 tRNA(Val) + YKL152C_peptide  (cytoplasm)

18678. r_YKL165C_peptide_translation
   3682 H2O + 1841 ATP + 1841 GTP + 43 Ala-tRNA(Ala) + 30 Arg-tRNA(Arg) + 43 Asn-tRNA(Asn) + 43 Asp-tRNA(Asp) + 5 Cys-tRNA(Cys) + 26 Gln-tRNA(Gln) + 39 Glu-tRNA(Glu) + 46 Gly-tRNA(Gly) + 26 His-tRNA(His) + 88 Ile-tRNA(Ile) + 108 Leu-tRNA(Leu) + 42 Lys-tRNA(Lys) + 20 Met-tRNA(Met) + 77 Phe-tRNA(Phe) + 34 Pro-tRNA(Pro) + 78 Ser-tRNA(Ser) + 56 Thr-tRNA(Thr) + 17 Trp-tRNA(Trp) + 45 Tyr-tRNA(Tyr) + 54 Val-tRNA(Val) -> 3682 H+ + 3682 phosphate + 1841 ADP + 1841 GDP + 43 tRNA(Ala) + 30 tRNA(Arg) + 43 tRNA(Asn) + 43 tRNA(Asp) + 5 tRNA(Cys) + 26 tRNA(Gln) + 39 tRNA(Glu) + 46 tRNA(Gly) + 26 tRNA(His) + 88 tRNA(Ile) + 108 tRNA(Leu) + 42 tRNA(Lys) + 20 tRNA(Met) + 77 tRNA(Phe) + 34 tRNA(Pro) + 78 tRNA(Ser) + 56 tRNA(Thr) + 17 tRNA(Trp) + 45 tRNA(Tyr) + 54 tRNA(Val) + YKL165C_peptide  (cytoplasm)

18679. r_YKL174C_peptide_translation
   2478 H2O + 1239 ATP + 1239 GTP + 33 Ala-tRNA(Ala) + 15 Arg-tRNA(Arg) + 32 Asn-tRNA(Asn) + 27 Asp-tRNA(Asp) + 8 Cys-tRNA(Cys) + 10 Gln-tRNA(Gln) + 32 Glu-tRNA(Glu) + 34 Gly-tRNA(Gly) + 13 His-tRNA(His) + 55 Ile-tRNA(Ile) + 78 Leu-tRNA(Leu) + 26 Lys-tRNA(Lys) + 18 Met-tRNA(Met) + 44 Phe-tRNA(Phe) + 24 Pro-tRNA(Pro) + 54 Ser-tRNA(Ser) + 34 Thr-tRNA(Thr) + 9 Trp-tRNA(Trp) + 21 Tyr-tRNA(Tyr) + 52 Val-tRNA(Val) -> 2478 H+ + 2478 phosphate + 1239 ADP + 1239 GDP + 33 tRNA(Ala) + 15 tRNA(Arg) + 32 tRNA(Asn) + 27 tRNA(Asp) + 8 tRNA(Cys) + 10 tRNA(Gln) + 32 tRNA(Glu) + 34 tRNA(Gly) + 13 tRNA(His) + 55 tRNA(Ile) + 78 tRNA(Leu) + 26 tRNA(Lys) + 18 tRNA(Met) + 44 tRNA(Phe) + 24 tRNA(Pro) + 54 tRNA(Ser) + 34 tRNA(Thr) + 9 tRNA(Trp) + 21 tRNA(Tyr) + 52 tRNA(Val) + YKL174C_peptide  (cytoplasm)

18680. r_YKL181W_peptide_translation
   1714 H2O + 857 ATP + 857 GTP + 30 Ala-tRNA(Ala) + 26 Arg-tRNA(Arg) + 18 Asn-tRNA(Asn) + 35 Asp-tRNA(Asp) + 8 Cys-tRNA(Cys) + 15 Gln-tRNA(Gln) + 27 Glu-tRNA(Glu) + 32 Gly-tRNA(Gly) + 12 His-tRNA(His) + 37 Ile-tRNA(Ile) + 35 Leu-tRNA(Leu) + 23 Lys-tRNA(Lys) + 12 Met-tRNA(Met) + 10 Phe-tRNA(Phe) + 15 Pro-tRNA(Pro) + 33 Ser-tRNA(Ser) + 17 Thr-tRNA(Thr) + Trp-tRNA(Trp) + 10 Tyr-tRNA(Tyr) + 32 Val-tRNA(Val) -> 1714 H+ + 1714 phosphate + 857 ADP + 857 GDP + 30 tRNA(Ala) + 26 tRNA(Arg) + 18 tRNA(Asn) + 35 tRNA(Asp) + 8 tRNA(Cys) + 15 tRNA(Gln) + 27 tRNA(Glu) + 32 tRNA(Gly) + 12 tRNA(His) + 37 tRNA(Ile) + 35 tRNA(Leu) + 23 tRNA(Lys) + 12 tRNA(Met) + 10 tRNA(Phe) + 15 tRNA(Pro) + 33 tRNA(Ser) + 17 tRNA(Thr) + tRNA(Trp) + 10 tRNA(Tyr) + 32 tRNA(Val) + YKL181W_peptide  (cytoplasm)

18681. r_YKL182W_peptide_translation
   8210 H2O + 4105 ATP + 4105 GTP + 128 Ala-tRNA(Ala) + 73 Arg-tRNA(Arg) + 98 Asn-tRNA(Asn) + 114 Asp-tRNA(Asp) + 15 Cys-tRNA(Cys) + 72 Gln-tRNA(Gln) + 136 Glu-tRNA(Glu) + 134 Gly-tRNA(Gly) + 39 His-tRNA(His) + 136 Ile-tRNA(Ile) + 179 Leu-tRNA(Leu) + 139 Lys-tRNA(Lys) + 43 Met-tRNA(Met) + 112 Phe-tRNA(Phe) + 109 Pro-tRNA(Pro) + 147 Ser-tRNA(Ser) + 131 Thr-tRNA(Thr) + 23 Trp-tRNA(Trp) + 62 Tyr-tRNA(Tyr) + 162 Val-tRNA(Val) -> 8210 H+ + 8210 phosphate + 4105 ADP + 4105 GDP + 128 tRNA(Ala) + 73 tRNA(Arg) + 98 tRNA(Asn) + 114 tRNA(Asp) + 15 tRNA(Cys) + 72 tRNA(Gln) + 136 tRNA(Glu) + 134 tRNA(Gly) + 39 tRNA(His) + 136 tRNA(Ile) + 179 tRNA(Leu) + 139 tRNA(Lys) + 43 tRNA(Met) + 112 tRNA(Phe) + 109 tRNA(Pro) + 147 tRNA(Ser) + 131 tRNA(Thr) + 23 tRNA(Trp) + 62 tRNA(Tyr) + 162 tRNA(Val) + YKL182W_peptide  (cytoplasm)

18682. r_YKL184W_peptide_translation
   1870 H2O + 935 ATP + 935 GTP + 35 Ala-tRNA(Ala) + 16 Arg-tRNA(Arg) + 26 Asn-tRNA(Asn) + 30 Asp-tRNA(Asp) + 11 Cys-tRNA(Cys) + 12 Gln-tRNA(Gln) + 32 Glu-tRNA(Glu) + 25 Gly-tRNA(Gly) + 12 His-tRNA(His) + 24 Ile-tRNA(Ile) + 46 Leu-tRNA(Leu) + 31 Lys-tRNA(Lys) + 8 Met-tRNA(Met) + 26 Phe-tRNA(Phe) + 18 Pro-tRNA(Pro) + 33 Ser-tRNA(Ser) + 27 Thr-tRNA(Thr) + 3 Trp-tRNA(Trp) + 20 Tyr-tRNA(Tyr) + 32 Val-tRNA(Val) -> 1870 H+ + 1870 phosphate + 935 ADP + 935 GDP + 35 tRNA(Ala) + 16 tRNA(Arg) + 26 tRNA(Asn) + 30 tRNA(Asp) + 11 tRNA(Cys) + 12 tRNA(Gln) + 32 tRNA(Glu) + 25 tRNA(Gly) + 12 tRNA(His) + 24 tRNA(Ile) + 46 tRNA(Leu) + 31 tRNA(Lys) + 8 tRNA(Met) + 26 tRNA(Phe) + 18 tRNA(Pro) + 33 tRNA(Ser) + 27 tRNA(Thr) + 3 tRNA(Trp) + 20 tRNA(Tyr) + 32 tRNA(Val) + YKL184W_peptide  (cytoplasm)

18683. r_YKL188C_peptide_translation
   3418 H2O + 1709 ATP + 1709 GTP + 45 Ala-tRNA(Ala) + 48 Arg-tRNA(Arg) + 57 Asn-tRNA(Asn) + 44 Asp-tRNA(Asp) + 11 Cys-tRNA(Cys) + 31 Gln-tRNA(Gln) + 56 Glu-tRNA(Glu) + 35 Gly-tRNA(Gly) + 16 His-tRNA(His) + 59 Ile-tRNA(Ile) + 114 Leu-tRNA(Leu) + 67 Lys-tRNA(Lys) + 15 Met-tRNA(Met) + 36 Phe-tRNA(Phe) + 27 Pro-tRNA(Pro) + 81 Ser-tRNA(Ser) + 47 Thr-tRNA(Thr) + 7 Trp-tRNA(Trp) + 24 Tyr-tRNA(Tyr) + 34 Val-tRNA(Val) -> 3418 H+ + 3418 phosphate + 1709 ADP + 1709 GDP + 45 tRNA(Ala) + 48 tRNA(Arg) + 57 tRNA(Asn) + 44 tRNA(Asp) + 11 tRNA(Cys) + 31 tRNA(Gln) + 56 tRNA(Glu) + 35 tRNA(Gly) + 16 tRNA(His) + 59 tRNA(Ile) + 114 tRNA(Leu) + 67 tRNA(Lys) + 15 tRNA(Met) + 36 tRNA(Phe) + 27 tRNA(Pro) + 81 tRNA(Ser) + 47 tRNA(Thr) + 7 tRNA(Trp) + 24 tRNA(Tyr) + 34 tRNA(Val) + YKL188C_peptide  (cytoplasm)

18684. r_YKL192C_peptide_translation
   506 H2O + 253 ATP + 253 GTP + 10 Ala-tRNA(Ala) + 8 Arg-tRNA(Arg) + 7 Asn-tRNA(Asn) + 12 Asp-tRNA(Asp) + Cys-tRNA(Cys) + 5 Gln-tRNA(Gln) + 7 Glu-tRNA(Glu) + 3 Gly-tRNA(Gly) + His-tRNA(His) + 11 Ile-tRNA(Ile) + 8 Leu-tRNA(Leu) + 6 Lys-tRNA(Lys) + 4 Met-tRNA(Met) + 5 Phe-tRNA(Phe) + 4 Pro-tRNA(Pro) + 15 Ser-tRNA(Ser) + 5 Thr-tRNA(Thr) + 3 Tyr-tRNA(Tyr) + 11 Val-tRNA(Val) -> 506 H+ + 506 phosphate + 253 ADP + 253 GDP + 10 tRNA(Ala) + 8 tRNA(Arg) + 7 tRNA(Asn) + 12 tRNA(Asp) + tRNA(Cys) + 5 tRNA(Gln) + 7 tRNA(Glu) + 3 tRNA(Gly) + tRNA(His) + 11 tRNA(Ile) + 8 tRNA(Leu) + 6 tRNA(Lys) + 4 tRNA(Met) + 5 tRNA(Phe) + 4 tRNA(Pro) + 15 tRNA(Ser) + 5 tRNA(Thr) + 3 tRNA(Tyr) + 11 tRNA(Val) + YKL192C_peptide  (cytoplasm)

18685. r_YKL194C_peptide_translation
   1854 H2O + 927 ATP + 927 GTP + 20 Ala-tRNA(Ala) + 23 Arg-tRNA(Arg) + 29 Asn-tRNA(Asn) + 28 Asp-tRNA(Asp) + 5 Cys-tRNA(Cys) + 19 Gln-tRNA(Gln) + 31 Glu-tRNA(Glu) + 22 Gly-tRNA(Gly) + 12 His-tRNA(His) + 29 Ile-tRNA(Ile) + 42 Leu-tRNA(Leu) + 41 Lys-tRNA(Lys) + 15 Met-tRNA(Met) + 31 Phe-tRNA(Phe) + 23 Pro-tRNA(Pro) + 28 Ser-tRNA(Ser) + 20 Thr-tRNA(Thr) + 10 Trp-tRNA(Trp) + 15 Tyr-tRNA(Tyr) + 20 Val-tRNA(Val) -> 1854 H+ + 1854 phosphate + 927 ADP + 927 GDP + 20 tRNA(Ala) + 23 tRNA(Arg) + 29 tRNA(Asn) + 28 tRNA(Asp) + 5 tRNA(Cys) + 19 tRNA(Gln) + 31 tRNA(Glu) + 22 tRNA(Gly) + 12 tRNA(His) + 29 tRNA(Ile) + 42 tRNA(Leu) + 41 tRNA(Lys) + 15 tRNA(Met) + 31 tRNA(Phe) + 23 tRNA(Pro) + 28 tRNA(Ser) + 20 tRNA(Thr) + 10 tRNA(Trp) + 15 tRNA(Tyr) + 20 tRNA(Val) + YKL194C_peptide  (cytoplasm)

18686. r_YKL211C_peptide_translation
   1942 H2O + 971 ATP + 971 GTP + 32 Ala-tRNA(Ala) + 18 Arg-tRNA(Arg) + 23 Asn-tRNA(Asn) + 23 Asp-tRNA(Asp) + 9 Cys-tRNA(Cys) + 14 Gln-tRNA(Gln) + 33 Glu-tRNA(Glu) + 32 Gly-tRNA(Gly) + 15 His-tRNA(His) + 33 Ile-tRNA(Ile) + 47 Leu-tRNA(Leu) + 34 Lys-tRNA(Lys) + 9 Met-tRNA(Met) + 17 Phe-tRNA(Phe) + 24 Pro-tRNA(Pro) + 39 Ser-tRNA(Ser) + 23 Thr-tRNA(Thr) + 3 Trp-tRNA(Trp) + 16 Tyr-tRNA(Tyr) + 41 Val-tRNA(Val) -> 1942 H+ + 1942 phosphate + 971 ADP + 971 GDP + 32 tRNA(Ala) + 18 tRNA(Arg) + 23 tRNA(Asn) + 23 tRNA(Asp) + 9 tRNA(Cys) + 14 tRNA(Gln) + 33 tRNA(Glu) + 32 tRNA(Gly) + 15 tRNA(His) + 33 tRNA(Ile) + 47 tRNA(Leu) + 34 tRNA(Lys) + 9 tRNA(Met) + 17 tRNA(Phe) + 24 tRNA(Pro) + 39 tRNA(Ser) + 23 tRNA(Thr) + 3 tRNA(Trp) + 16 tRNA(Tyr) + 41 tRNA(Val) + YKL211C_peptide  (cytoplasm)

18687. r_YKL212W_peptide_translation
   2498 H2O + 1249 ATP + 1249 GTP + 40 Ala-tRNA(Ala) + 30 Arg-tRNA(Arg) + 41 Asn-tRNA(Asn) + 37 Asp-tRNA(Asp) + 4 Cys-tRNA(Cys) + 27 Gln-tRNA(Gln) + 33 Glu-tRNA(Glu) + 37 Gly-tRNA(Gly) + 20 His-tRNA(His) + 32 Ile-tRNA(Ile) + 57 Leu-tRNA(Leu) + 40 Lys-tRNA(Lys) + 7 Met-tRNA(Met) + 40 Phe-tRNA(Phe) + 23 Pro-tRNA(Pro) + 36 Ser-tRNA(Ser) + 35 Thr-tRNA(Thr) + 9 Trp-tRNA(Trp) + 26 Tyr-tRNA(Tyr) + 50 Val-tRNA(Val) -> 2498 H+ + 2498 phosphate + 1249 ADP + 1249 GDP + 40 tRNA(Ala) + 30 tRNA(Arg) + 41 tRNA(Asn) + 37 tRNA(Asp) + 4 tRNA(Cys) + 27 tRNA(Gln) + 33 tRNA(Glu) + 37 tRNA(Gly) + 20 tRNA(His) + 32 tRNA(Ile) + 57 tRNA(Leu) + 40 tRNA(Lys) + 7 tRNA(Met) + 40 tRNA(Phe) + 23 tRNA(Pro) + 36 tRNA(Ser) + 35 tRNA(Thr) + 9 tRNA(Trp) + 26 tRNA(Tyr) + 50 tRNA(Val) + YKL212W_peptide  (cytoplasm)

18688. r_YKL215C_peptide_translation
   5150 H2O + 2575 ATP + 2575 GTP + 79 Ala-tRNA(Ala) + 58 Arg-tRNA(Arg) + 58 Asn-tRNA(Asn) + 78 Asp-tRNA(Asp) + 14 Cys-tRNA(Cys) + 36 Gln-tRNA(Gln) + 74 Glu-tRNA(Glu) + 125 Gly-tRNA(Gly) + 28 His-tRNA(His) + 111 Ile-tRNA(Ile) + 108 Leu-tRNA(Leu) + 84 Lys-tRNA(Lys) + 19 Met-tRNA(Met) + 58 Phe-tRNA(Phe) + 53 Pro-tRNA(Pro) + 105 Ser-tRNA(Ser) + 79 Thr-tRNA(Thr) + 8 Trp-tRNA(Trp) + 35 Tyr-tRNA(Tyr) + 77 Val-tRNA(Val) -> 5150 H+ + 5150 phosphate + 2575 ADP + 2575 GDP + 79 tRNA(Ala) + 58 tRNA(Arg) + 58 tRNA(Asn) + 78 tRNA(Asp) + 14 tRNA(Cys) + 36 tRNA(Gln) + 74 tRNA(Glu) + 125 tRNA(Gly) + 28 tRNA(His) + 111 tRNA(Ile) + 108 tRNA(Leu) + 84 tRNA(Lys) + 19 tRNA(Met) + 58 tRNA(Phe) + 53 tRNA(Pro) + 105 tRNA(Ser) + 79 tRNA(Thr) + 8 tRNA(Trp) + 35 tRNA(Tyr) + 77 tRNA(Val) + YKL215C_peptide  (cytoplasm)

18689. r_YKL216W_peptide_translation
   1262 H2O + 631 ATP + 631 GTP + 20 Ala-tRNA(Ala) + 9 Arg-tRNA(Arg) + 22 Asn-tRNA(Asn) + 13 Asp-tRNA(Asp) + 3 Cys-tRNA(Cys) + 7 Gln-tRNA(Gln) + 24 Glu-tRNA(Glu) + 26 Gly-tRNA(Gly) + 3 His-tRNA(His) + 23 Ile-tRNA(Ile) + 29 Leu-tRNA(Leu) + 25 Lys-tRNA(Lys) + 9 Met-tRNA(Met) + 20 Phe-tRNA(Phe) + 17 Pro-tRNA(Pro) + 19 Ser-tRNA(Ser) + 17 Thr-tRNA(Thr) + 12 Tyr-tRNA(Tyr) + 17 Val-tRNA(Val) -> 1262 H+ + 1262 phosphate + 631 ADP + 631 GDP + 20 tRNA(Ala) + 9 tRNA(Arg) + 22 tRNA(Asn) + 13 tRNA(Asp) + 3 tRNA(Cys) + 7 tRNA(Gln) + 24 tRNA(Glu) + 26 tRNA(Gly) + 3 tRNA(His) + 23 tRNA(Ile) + 29 tRNA(Leu) + 25 tRNA(Lys) + 9 tRNA(Met) + 20 tRNA(Phe) + 17 tRNA(Pro) + 19 tRNA(Ser) + 17 tRNA(Thr) + 12 tRNA(Tyr) + 17 tRNA(Val) + YKL216W_peptide  (cytoplasm)

18690. r_YKL217W_peptide_translation
   2470 H2O + 1235 ATP + 1235 GTP + 56 Ala-tRNA(Ala) + 23 Arg-tRNA(Arg) + 17 Asn-tRNA(Asn) + 27 Asp-tRNA(Asp) + 11 Cys-tRNA(Cys) + 18 Gln-tRNA(Gln) + 37 Glu-tRNA(Glu) + 41 Gly-tRNA(Gly) + 9 His-tRNA(His) + 40 Ile-tRNA(Ile) + 63 Leu-tRNA(Leu) + 32 Lys-tRNA(Lys) + 17 Met-tRNA(Met) + 40 Phe-tRNA(Phe) + 27 Pro-tRNA(Pro) + 41 Ser-tRNA(Ser) + 32 Thr-tRNA(Thr) + 16 Trp-tRNA(Trp) + 29 Tyr-tRNA(Tyr) + 41 Val-tRNA(Val) -> 2470 H+ + 2470 phosphate + 1235 ADP + 1235 GDP + 56 tRNA(Ala) + 23 tRNA(Arg) + 17 tRNA(Asn) + 27 tRNA(Asp) + 11 tRNA(Cys) + 18 tRNA(Gln) + 37 tRNA(Glu) + 41 tRNA(Gly) + 9 tRNA(His) + 40 tRNA(Ile) + 63 tRNA(Leu) + 32 tRNA(Lys) + 17 tRNA(Met) + 40 tRNA(Phe) + 27 tRNA(Pro) + 41 tRNA(Ser) + 32 tRNA(Thr) + 16 tRNA(Trp) + 29 tRNA(Tyr) + 41 tRNA(Val) + YKL217W_peptide  (cytoplasm)

18691. r_YKL218C_peptide_translation
   1310 H2O + 655 ATP + 655 GTP + 35 Ala-tRNA(Ala) + 15 Arg-tRNA(Arg) + 12 Asn-tRNA(Asn) + 16 Asp-tRNA(Asp) + 3 Cys-tRNA(Cys) + 12 Gln-tRNA(Gln) + 20 Glu-tRNA(Glu) + 34 Gly-tRNA(Gly) + 7 His-tRNA(His) + 22 Ile-tRNA(Ile) + 30 Leu-tRNA(Leu) + 20 Lys-tRNA(Lys) + 8 Met-tRNA(Met) + 12 Phe-tRNA(Phe) + 14 Pro-tRNA(Pro) + 19 Ser-tRNA(Ser) + 15 Thr-tRNA(Thr) + 9 Tyr-tRNA(Tyr) + 24 Val-tRNA(Val) -> 1310 H+ + 1310 phosphate + 655 ADP + 655 GDP + 35 tRNA(Ala) + 15 tRNA(Arg) + 12 tRNA(Asn) + 16 tRNA(Asp) + 3 tRNA(Cys) + 12 tRNA(Gln) + 20 tRNA(Glu) + 34 tRNA(Gly) + 7 tRNA(His) + 22 tRNA(Ile) + 30 tRNA(Leu) + 20 tRNA(Lys) + 8 tRNA(Met) + 12 tRNA(Phe) + 14 tRNA(Pro) + 19 tRNA(Ser) + 15 tRNA(Thr) + 9 tRNA(Tyr) + 24 tRNA(Val) + YKL218C_peptide  (cytoplasm)

18692. r_YKL220C_peptide_translation
   2850 H2O + 1425 ATP + 1425 GTP + 56 Ala-tRNA(Ala) + 28 Arg-tRNA(Arg) + 29 Asn-tRNA(Asn) + 21 Asp-tRNA(Asp) + 15 Cys-tRNA(Cys) + 15 Gln-tRNA(Gln) + 31 Glu-tRNA(Glu) + 47 Gly-tRNA(Gly) + 18 His-tRNA(His) + 44 Ile-tRNA(Ile) + 71 Leu-tRNA(Leu) + 47 Lys-tRNA(Lys) + 17 Met-tRNA(Met) + 42 Phe-tRNA(Phe) + 28 Pro-tRNA(Pro) + 50 Ser-tRNA(Ser) + 42 Thr-tRNA(Thr) + 11 Trp-tRNA(Trp) + 43 Tyr-tRNA(Tyr) + 57 Val-tRNA(Val) -> 2850 H+ + 2850 phosphate + 1425 ADP + 1425 GDP + 56 tRNA(Ala) + 28 tRNA(Arg) + 29 tRNA(Asn) + 21 tRNA(Asp) + 15 tRNA(Cys) + 15 tRNA(Gln) + 31 tRNA(Glu) + 47 tRNA(Gly) + 18 tRNA(His) + 44 tRNA(Ile) + 71 tRNA(Leu) + 47 tRNA(Lys) + 17 tRNA(Met) + 42 tRNA(Phe) + 28 tRNA(Pro) + 50 tRNA(Ser) + 42 tRNA(Thr) + 11 tRNA(Trp) + 43 tRNA(Tyr) + 57 tRNA(Val) + YKL220C_peptide  (cytoplasm)

18693. r_YKR009C_peptide_translation
   3606 H2O + 1803 ATP + 1803 GTP + 79 Ala-tRNA(Ala) + 28 Arg-tRNA(Arg) + 49 Asn-tRNA(Asn) + 39 Asp-tRNA(Asp) + 6 Cys-tRNA(Cys) + 28 Gln-tRNA(Gln) + 51 Glu-tRNA(Glu) + 72 Gly-tRNA(Gly) + 18 His-tRNA(His) + 56 Ile-tRNA(Ile) + 77 Leu-tRNA(Leu) + 77 Lys-tRNA(Lys) + 13 Met-tRNA(Met) + 45 Phe-tRNA(Phe) + 39 Pro-tRNA(Pro) + 58 Ser-tRNA(Ser) + 56 Thr-tRNA(Thr) + 10 Trp-tRNA(Trp) + 29 Tyr-tRNA(Tyr) + 71 Val-tRNA(Val) -> 3606 H+ + 3606 phosphate + 1803 ADP + 1803 GDP + 79 tRNA(Ala) + 28 tRNA(Arg) + 49 tRNA(Asn) + 39 tRNA(Asp) + 6 tRNA(Cys) + 28 tRNA(Gln) + 51 tRNA(Glu) + 72 tRNA(Gly) + 18 tRNA(His) + 56 tRNA(Ile) + 77 tRNA(Leu) + 77 tRNA(Lys) + 13 tRNA(Met) + 45 tRNA(Phe) + 39 tRNA(Pro) + 58 tRNA(Ser) + 56 tRNA(Thr) + 10 tRNA(Trp) + 29 tRNA(Tyr) + 71 tRNA(Val) + YKR009C_peptide  (cytoplasm)

18694. r_YKR031C_peptide_translation
   6738 H2O + 3369 ATP + 3369 GTP + 72 Ala-tRNA(Ala) + 107 Arg-tRNA(Arg) + 126 Asn-tRNA(Asn) + 107 Asp-tRNA(Asp) + 16 Cys-tRNA(Cys) + 58 Gln-tRNA(Gln) + 130 Glu-tRNA(Glu) + 73 Gly-tRNA(Gly) + 60 His-tRNA(His) + 103 Ile-tRNA(Ile) + 168 Leu-tRNA(Leu) + 128 Lys-tRNA(Lys) + 32 Met-tRNA(Met) + 75 Phe-tRNA(Phe) + 64 Pro-tRNA(Pro) + 155 Ser-tRNA(Ser) + 70 Thr-tRNA(Thr) + 30 Trp-tRNA(Trp) + 46 Tyr-tRNA(Tyr) + 64 Val-tRNA(Val) -> 6738 H+ + 6738 phosphate + 3369 ADP + 3369 GDP + 72 tRNA(Ala) + 107 tRNA(Arg) + 126 tRNA(Asn) + 107 tRNA(Asp) + 16 tRNA(Cys) + 58 tRNA(Gln) + 130 tRNA(Glu) + 73 tRNA(Gly) + 60 tRNA(His) + 103 tRNA(Ile) + 168 tRNA(Leu) + 128 tRNA(Lys) + 32 tRNA(Met) + 75 tRNA(Phe) + 64 tRNA(Pro) + 155 tRNA(Ser) + 70 tRNA(Thr) + 30 tRNA(Trp) + 46 tRNA(Tyr) + 64 tRNA(Val) + YKR031C_peptide  (cytoplasm)

18695. r_YKR039W_peptide_translation
   2414 H2O + 1207 ATP + 1207 GTP + 54 Ala-tRNA(Ala) + 19 Arg-tRNA(Arg) + 20 Asn-tRNA(Asn) + 20 Asp-tRNA(Asp) + 6 Cys-tRNA(Cys) + 10 Gln-tRNA(Gln) + 27 Glu-tRNA(Glu) + 60 Gly-tRNA(Gly) + 8 His-tRNA(His) + 54 Ile-tRNA(Ile) + 52 Leu-tRNA(Leu) + 33 Lys-tRNA(Lys) + 16 Met-tRNA(Met) + 41 Phe-tRNA(Phe) + 26 Pro-tRNA(Pro) + 46 Ser-tRNA(Ser) + 29 Thr-tRNA(Thr) + 15 Trp-tRNA(Trp) + 19 Tyr-tRNA(Tyr) + 48 Val-tRNA(Val) -> 2414 H+ + 2414 phosphate + 1207 ADP + 1207 GDP + 54 tRNA(Ala) + 19 tRNA(Arg) + 20 tRNA(Asn) + 20 tRNA(Asp) + 6 tRNA(Cys) + 10 tRNA(Gln) + 27 tRNA(Glu) + 60 tRNA(Gly) + 8 tRNA(His) + 54 tRNA(Ile) + 52 tRNA(Leu) + 33 tRNA(Lys) + 16 tRNA(Met) + 41 tRNA(Phe) + 26 tRNA(Pro) + 46 tRNA(Ser) + 29 tRNA(Thr) + 15 tRNA(Trp) + 19 tRNA(Tyr) + 48 tRNA(Val) + YKR039W_peptide  (cytoplasm)

18696. r_YKR043C_peptide_translation
   1090 H2O + 545 ATP + 545 GTP + 13 Ala-tRNA(Ala) + 22 Arg-tRNA(Arg) + 10 Asn-tRNA(Asn) + 18 Asp-tRNA(Asp) + 4 Cys-tRNA(Cys) + 13 Gln-tRNA(Gln) + 22 Glu-tRNA(Glu) + 21 Gly-tRNA(Gly) + 9 His-tRNA(His) + 17 Ile-tRNA(Ile) + 26 Leu-tRNA(Leu) + 10 Lys-tRNA(Lys) + 5 Met-tRNA(Met) + 8 Phe-tRNA(Phe) + 14 Pro-tRNA(Pro) + 15 Ser-tRNA(Ser) + 14 Thr-tRNA(Thr) + 5 Trp-tRNA(Trp) + 10 Tyr-tRNA(Tyr) + 16 Val-tRNA(Val) -> 1090 H+ + 1090 phosphate + 545 ADP + 545 GDP + 13 tRNA(Ala) + 22 tRNA(Arg) + 10 tRNA(Asn) + 18 tRNA(Asp) + 4 tRNA(Cys) + 13 tRNA(Gln) + 22 tRNA(Glu) + 21 tRNA(Gly) + 9 tRNA(His) + 17 tRNA(Ile) + 26 tRNA(Leu) + 10 tRNA(Lys) + 5 tRNA(Met) + 8 tRNA(Phe) + 14 tRNA(Pro) + 15 tRNA(Ser) + 14 tRNA(Thr) + 5 tRNA(Trp) + 10 tRNA(Tyr) + 16 tRNA(Val) + YKR043C_peptide  (cytoplasm)

18697. r_YKR052C_peptide_translation
   1222 H2O + 611 ATP + 611 GTP + 38 Ala-tRNA(Ala) + 9 Arg-tRNA(Arg) + 14 Asn-tRNA(Asn) + 8 Asp-tRNA(Asp) + 6 Cys-tRNA(Cys) + 12 Gln-tRNA(Gln) + 14 Glu-tRNA(Glu) + 19 Gly-tRNA(Gly) + 8 His-tRNA(His) + 23 Ile-tRNA(Ile) + 25 Leu-tRNA(Leu) + 15 Lys-tRNA(Lys) + 14 Met-tRNA(Met) + 15 Phe-tRNA(Phe) + 14 Pro-tRNA(Pro) + 22 Ser-tRNA(Ser) + 22 Thr-tRNA(Thr) + 5 Trp-tRNA(Trp) + 10 Tyr-tRNA(Tyr) + 12 Val-tRNA(Val) -> 1222 H+ + 1222 phosphate + 611 ADP + 611 GDP + 38 tRNA(Ala) + 9 tRNA(Arg) + 14 tRNA(Asn) + 8 tRNA(Asp) + 6 tRNA(Cys) + 12 tRNA(Gln) + 14 tRNA(Glu) + 19 tRNA(Gly) + 8 tRNA(His) + 23 tRNA(Ile) + 25 tRNA(Leu) + 15 tRNA(Lys) + 14 tRNA(Met) + 15 tRNA(Phe) + 14 tRNA(Pro) + 22 tRNA(Ser) + 22 tRNA(Thr) + 5 tRNA(Trp) + 10 tRNA(Tyr) + 12 tRNA(Val) + YKR052C_peptide  (cytoplasm)

18698. r_YKR053C_peptide_translation
   1622 H2O + 811 ATP + 811 GTP + 17 Ala-tRNA(Ala) + 21 Arg-tRNA(Arg) + 8 Asn-tRNA(Asn) + 18 Asp-tRNA(Asp) + 11 Cys-tRNA(Cys) + 8 Gln-tRNA(Gln) + 17 Glu-tRNA(Glu) + 24 Gly-tRNA(Gly) + 14 His-tRNA(His) + 22 Ile-tRNA(Ile) + 49 Leu-tRNA(Leu) + 15 Lys-tRNA(Lys) + 10 Met-tRNA(Met) + 27 Phe-tRNA(Phe) + 18 Pro-tRNA(Pro) + 31 Ser-tRNA(Ser) + 26 Thr-tRNA(Thr) + 12 Trp-tRNA(Trp) + 20 Tyr-tRNA(Tyr) + 37 Val-tRNA(Val) -> 1622 H+ + 1622 phosphate + 811 ADP + 811 GDP + 17 tRNA(Ala) + 21 tRNA(Arg) + 8 tRNA(Asn) + 18 tRNA(Asp) + 11 tRNA(Cys) + 8 tRNA(Gln) + 17 tRNA(Glu) + 24 tRNA(Gly) + 14 tRNA(His) + 22 tRNA(Ile) + 49 tRNA(Leu) + 15 tRNA(Lys) + 10 tRNA(Met) + 27 tRNA(Phe) + 18 tRNA(Pro) + 31 tRNA(Ser) + 26 tRNA(Thr) + 12 tRNA(Trp) + 20 tRNA(Tyr) + 37 tRNA(Val) + YKR053C_peptide  (cytoplasm)

18699. r_YKR058W_peptide_translation
   2470 H2O + 1235 ATP + 1235 GTP + 29 Ala-tRNA(Ala) + 8 Arg-tRNA(Arg) + 57 Asn-tRNA(Asn) + 51 Asp-tRNA(Asp) + 5 Cys-tRNA(Cys) + 32 Gln-tRNA(Gln) + 63 Glu-tRNA(Glu) + 16 Gly-tRNA(Gly) + 10 His-tRNA(His) + 33 Ile-tRNA(Ile) + 46 Leu-tRNA(Leu) + 37 Lys-tRNA(Lys) + 9 Met-tRNA(Met) + 26 Phe-tRNA(Phe) + 35 Pro-tRNA(Pro) + 63 Ser-tRNA(Ser) + 40 Thr-tRNA(Thr) + 8 Trp-tRNA(Trp) + 18 Tyr-tRNA(Tyr) + 31 Val-tRNA(Val) -> 2470 H+ + 2470 phosphate + 1235 ADP + 1235 GDP + 29 tRNA(Ala) + 8 tRNA(Arg) + 57 tRNA(Asn) + 51 tRNA(Asp) + 5 tRNA(Cys) + 32 tRNA(Gln) + 63 tRNA(Glu) + 16 tRNA(Gly) + 10 tRNA(His) + 33 tRNA(Ile) + 46 tRNA(Leu) + 37 tRNA(Lys) + 9 tRNA(Met) + 26 tRNA(Phe) + 35 tRNA(Pro) + 63 tRNA(Ser) + 40 tRNA(Thr) + 8 tRNA(Trp) + 18 tRNA(Tyr) + 31 tRNA(Val) + YKR058W_peptide  (cytoplasm)

18700. r_YKR061W_peptide_translation
   1706 H2O + 853 ATP + 853 GTP + 17 Ala-tRNA(Ala) + 27 Arg-tRNA(Arg) + 26 Asn-tRNA(Asn) + 28 Asp-tRNA(Asp) + 10 Cys-tRNA(Cys) + 15 Gln-tRNA(Gln) + 30 Glu-tRNA(Glu) + 19 Gly-tRNA(Gly) + 7 His-tRNA(His) + 20 Ile-tRNA(Ile) + 41 Leu-tRNA(Leu) + 23 Lys-tRNA(Lys) + 12 Met-tRNA(Met) + 36 Phe-tRNA(Phe) + 14 Pro-tRNA(Pro) + 32 Ser-tRNA(Ser) + 17 Thr-tRNA(Thr) + 10 Trp-tRNA(Trp) + 26 Tyr-tRNA(Tyr) + 16 Val-tRNA(Val) -> 1706 H+ + 1706 phosphate + 853 ADP + 853 GDP + 17 tRNA(Ala) + 27 tRNA(Arg) + 26 tRNA(Asn) + 28 tRNA(Asp) + 10 tRNA(Cys) + 15 tRNA(Gln) + 30 tRNA(Glu) + 19 tRNA(Gly) + 7 tRNA(His) + 20 tRNA(Ile) + 41 tRNA(Leu) + 23 tRNA(Lys) + 12 tRNA(Met) + 36 tRNA(Phe) + 14 tRNA(Pro) + 32 tRNA(Ser) + 17 tRNA(Thr) + 10 tRNA(Trp) + 26 tRNA(Tyr) + 16 tRNA(Val) + YKR061W_peptide  (cytoplasm)

18701. r_YKR066C_peptide_translation
   1450 H2O + 725 ATP + 725 GTP + 33 Ala-tRNA(Ala) + 14 Arg-tRNA(Arg) + 23 Asn-tRNA(Asn) + 25 Asp-tRNA(Asp) + Cys-tRNA(Cys) + 11 Gln-tRNA(Gln) + 20 Glu-tRNA(Glu) + 30 Gly-tRNA(Gly) + 8 His-tRNA(His) + 9 Ile-tRNA(Ile) + 31 Leu-tRNA(Leu) + 26 Lys-tRNA(Lys) + 7 Met-tRNA(Met) + 20 Phe-tRNA(Phe) + 18 Pro-tRNA(Pro) + 26 Ser-tRNA(Ser) + 20 Thr-tRNA(Thr) + 9 Trp-tRNA(Trp) + 16 Tyr-tRNA(Tyr) + 15 Val-tRNA(Val) -> 1450 H+ + 1450 phosphate + 725 ADP + 725 GDP + 33 tRNA(Ala) + 14 tRNA(Arg) + 23 tRNA(Asn) + 25 tRNA(Asp) + tRNA(Cys) + 11 tRNA(Gln) + 20 tRNA(Glu) + 30 tRNA(Gly) + 8 tRNA(His) + 9 tRNA(Ile) + 31 tRNA(Leu) + 26 tRNA(Lys) + 7 tRNA(Met) + 20 tRNA(Phe) + 18 tRNA(Pro) + 26 tRNA(Ser) + 20 tRNA(Thr) + 9 tRNA(Trp) + 16 tRNA(Tyr) + 15 tRNA(Val) + YKR066C_peptide  (cytoplasm)

18702. r_YKR067W_peptide_translation
   2978 H2O + 1489 ATP + 1489 GTP + 47 Ala-tRNA(Ala) + 41 Arg-tRNA(Arg) + 32 Asn-tRNA(Asn) + 36 Asp-tRNA(Asp) + 8 Cys-tRNA(Cys) + 19 Gln-tRNA(Gln) + 37 Glu-tRNA(Glu) + 34 Gly-tRNA(Gly) + 16 His-tRNA(His) + 57 Ile-tRNA(Ile) + 72 Leu-tRNA(Leu) + 61 Lys-tRNA(Lys) + 11 Met-tRNA(Met) + 39 Phe-tRNA(Phe) + 41 Pro-tRNA(Pro) + 68 Ser-tRNA(Ser) + 39 Thr-tRNA(Thr) + 4 Trp-tRNA(Trp) + 27 Tyr-tRNA(Tyr) + 55 Val-tRNA(Val) -> 2978 H+ + 2978 phosphate + 1489 ADP + 1489 GDP + 47 tRNA(Ala) + 41 tRNA(Arg) + 32 tRNA(Asn) + 36 tRNA(Asp) + 8 tRNA(Cys) + 19 tRNA(Gln) + 37 tRNA(Glu) + 34 tRNA(Gly) + 16 tRNA(His) + 57 tRNA(Ile) + 72 tRNA(Leu) + 61 tRNA(Lys) + 11 tRNA(Met) + 39 tRNA(Phe) + 41 tRNA(Pro) + 68 tRNA(Ser) + 39 tRNA(Thr) + 4 tRNA(Trp) + 27 tRNA(Tyr) + 55 tRNA(Val) + YKR067W_peptide  (cytoplasm)

18703. r_YKR069W_peptide_translation
   2378 H2O + 1189 ATP + 1189 GTP + 25 Ala-tRNA(Ala) + 29 Arg-tRNA(Arg) + 23 Asn-tRNA(Asn) + 32 Asp-tRNA(Asp) + 7 Cys-tRNA(Cys) + 22 Gln-tRNA(Gln) + 44 Glu-tRNA(Glu) + 44 Gly-tRNA(Gly) + 10 His-tRNA(His) + 45 Ile-tRNA(Ile) + 62 Leu-tRNA(Leu) + 42 Lys-tRNA(Lys) + 10 Met-tRNA(Met) + 27 Phe-tRNA(Phe) + 34 Pro-tRNA(Pro) + 39 Ser-tRNA(Ser) + 35 Thr-tRNA(Thr) + 6 Trp-tRNA(Trp) + 10 Tyr-tRNA(Tyr) + 48 Val-tRNA(Val) -> 2378 H+ + 2378 phosphate + 1189 ADP + 1189 GDP + 25 tRNA(Ala) + 29 tRNA(Arg) + 23 tRNA(Asn) + 32 tRNA(Asp) + 7 tRNA(Cys) + 22 tRNA(Gln) + 44 tRNA(Glu) + 44 tRNA(Gly) + 10 tRNA(His) + 45 tRNA(Ile) + 62 tRNA(Leu) + 42 tRNA(Lys) + 10 tRNA(Met) + 27 tRNA(Phe) + 34 tRNA(Pro) + 39 tRNA(Ser) + 35 tRNA(Thr) + 6 tRNA(Trp) + 10 tRNA(Tyr) + 48 tRNA(Val) + YKR069W_peptide  (cytoplasm)

18704. r_YKR072C_peptide_translation
   2254 H2O + 1127 ATP + 1127 GTP + 28 Ala-tRNA(Ala) + 18 Arg-tRNA(Arg) + 35 Asn-tRNA(Asn) + 64 Asp-tRNA(Asp) + 3 Cys-tRNA(Cys) + 28 Gln-tRNA(Gln) + 39 Glu-tRNA(Glu) + 23 Gly-tRNA(Gly) + 8 His-tRNA(His) + 37 Ile-tRNA(Ile) + 35 Leu-tRNA(Leu) + 45 Lys-tRNA(Lys) + 17 Met-tRNA(Met) + 8 Phe-tRNA(Phe) + 37 Pro-tRNA(Pro) + 49 Ser-tRNA(Ser) + 45 Thr-tRNA(Thr) + 7 Trp-tRNA(Trp) + 6 Tyr-tRNA(Tyr) + 31 Val-tRNA(Val) -> 2254 H+ + 2254 phosphate + 1127 ADP + 1127 GDP + 28 tRNA(Ala) + 18 tRNA(Arg) + 35 tRNA(Asn) + 64 tRNA(Asp) + 3 tRNA(Cys) + 28 tRNA(Gln) + 39 tRNA(Glu) + 23 tRNA(Gly) + 8 tRNA(His) + 37 tRNA(Ile) + 35 tRNA(Leu) + 45 tRNA(Lys) + 17 tRNA(Met) + 8 tRNA(Phe) + 37 tRNA(Pro) + 49 tRNA(Ser) + 45 tRNA(Thr) + 7 tRNA(Trp) + 6 tRNA(Tyr) + 31 tRNA(Val) + YKR072C_peptide  (cytoplasm)